blankName (kaist-sbml/BtaSBML2964): Artificial reactions
Organism: Homo sapiens
18 reactions.

1. MAR09725
   NADP+ [cytosol] + NADPH [nucleus] <-> NADP+ [nucleus] + NADPH [cytosol]

2. MAR00023
   11-cis-retinol [cytosol] + 18-hydroxy-all-trans-retinoate [cytosol] + 18-hydroxy-all-trans-retinoate [endoplasmic reticulum] + 4-hydroxyvitamin A1 [cytosol] + 4-hydroxyvitamin A1 [endoplasmic reticulum] + 4-OH-13-cis-retinal [cytosol] + 4-OH-13-cis-retinal [endoplasmic reticulum] + 4-OH-retinal [cytosol] + 4-OH-retinal [endoplasmic reticulum] + 4-oxo-13-cis-retinoate [endoplasmic reticulum] + 4-oxo-9-cis-retinal [cytosol] + 4-oxo-9-cis-retinal [endoplasmic reticulum] + 4-oxo-9-cis-retinoyl-beta-glucuronide [cytosol] + 4-oxo-9-cis-retinoyl-beta-glucuronide [endoplasmic reticulum] + 4-oxo-all-trans-retinoate [cytosol] + 4-oxo-all-trans-retinoate [endoplasmic reticulum] + 4-oxoretinol [cytosol] + 5,8-epoxy-13-cis-retinoate [cytosol] + 9-cis-retinol [cytosol] + N-retinylidene-N-retinylethanolamine [cytosol] -> vitamin A derivatives [cytosol]

3. MAR00022
   [protein]-N6-(lipoyl)lysine [cytosol] + biotin [cytosol] + CoA [cytosol] + cobamide-coenzyme [mitochondria] + cytochrome-C [mitochondria] + FADH2 [cytosol] + L-carnitine [cytosol] + NADH [cytosol] + NADPH [cytosol] + riboflavin [cytosol] + tetrahydrobiopterin [cytosol] + THF [cytosol] + ubiquinol [mitochondria] + 0.1 vitamin A derivatives [cytosol] + 0.1 vitamin D derivatives [cytosol] + 0.1 vitamin E derivatives [cytosol] -> cofactors and vitamins [cytosol]

4. MAR00021
   alanine [cytosol] + arginine [cytosol] + asparagine [cytosol] + aspartate [cytosol] + cholesterol [cytosol] + cholesterol-ester pool [endoplasmic reticulum] + CL pool [cytosol] + cysteine [cytosol] + DNA [nucleus] + DNA-5-methylcytosine [nucleus] + glutamate [cytosol] + glutamine [cytosol] + glycine [cytosol] + histidine [cytosol] + isoleucine [cytosol] + leucine [cytosol] + lipid droplet [cytosol] + lysine [cytosol] + methionine [cytosol] + phenylalanine [cytosol] + phosphatidate-LD-TAG pool [cytosol] + PI pool [cytosol] + proline [cytosol] + RNA [cytosol] + serine [cytosol] + SM pool [cytosol] + threonine [cytosol] + tryptophan [cytosol] + tyrosine [cytosol] + valine [cytosol] + glycogen [cytosol] + cofactors and vitamins [cytosol] -> biomass [cytosol] Closed in the default model.

5. HMR Biomass Renal Cancer Reaction (MAR12140), EC 2.5.1.18
   0.0031466 1,2-diacylglycerol-LD-TAG pool [cytosol] + 0.0012642 2-lysolecithin pool [cytosol] + 0.11871 alanine [cytosol] + 0.0009274 arginine [cytosol] + 0.012056 asparagine [cytosol] + 0.69277 aspartate [cytosol] + 0.0082708 cholesterol [cytosol] + 0.0065713 cholesterol-ester pool [endoplasmic reticulum] + 0.00057356 CL pool [cytosol] + 0.0012056 cysteine [cytosol] + 0.007581 DNA [nucleus] + 0.16786 glutamate [cytosol] + 0.19104 glutamine [cytosol] + 0.13911 glycine [cytosol] + 0.028749 histidine [cytosol] + 0.0037096 isoleucine [cytosol] + 0.011129 leucine [cytosol] + 0.009274 lysine [cytosol] + 0.0018548 methionine [cytosol] + 0.017171 PC-LD pool [cytosol] + 0.020051 PE-LD pool [cytosol] + 0.0037096 phenylalanine [cytosol] + 0.016414 phosphatidate-LD-TAG pool [cytosol] + 0.0030972 PI pool [cytosol] + 0.017992 proline [cytosol] + 0.005891 PS-LD pool [cytosol] + 0.0308145 RNA [cytosol] + 0.037096 serine [cytosol] + 0.0024143 SM pool [cytosol] + 0.027482 TAG-LD pool [cytosol] + 0.020403 threonine [cytosol] + 0.0009274 tryptophan [cytosol] + 0.0055644 tyrosine [cytosol] + 0.012056 valine [cytosol] + 0.26551 glycogen [cytosol] + 0.001 cofactors and vitamins [cytosol] + 0.0038601 1-acylglycerol-3P pool [cytosol] -> biomass [cytosol] Closed in the default model.

6. MAR00033
   24-oxo-1alpha,23,25-trihydroxyvitamin D3 [cytosol] + 24-oxo-1alpha,23,25-trihydroxyvitamin D3 [mitochondria] + 25-hydroxyvitamin D3-26,23-lactone [cytosol] + 25-hydroxyvitamin D3-26,23-lactone [mitochondria] -> vitamin D derivatives [cytosol]

7. MAR00034
   3-carboxy-alpha-chromanol + gamma-CEHC-glucuronide -> vitamin E derivatives  (cytosol)

8. MAR00035
   (1aalpha,2beta,3alpha,11calpha)-1a,2,3,11c-tetrahydro-6,11-dimethylbenzo[6,7]phenanthro[3,4-b]oxirene-2,3-diol [cytosol] + (1R)-hydroxy-(2R)-glutathionyl-1,2-dihydronaphthalene [cytosol] + (1S)-hydroxy-(2S)-glutathionyl-1,2-dihydronaphthalene [cytosol] + 1,2-dihydroxy-3,4-epoxy-1,2,3,4-tetrahydronaphthalene [cytosol] + 1,2-naphthoquinone [cytosol] + 1,4-naphthoquinone [cytosol] + 1-naphthylamine [cytosol] + 1-nitro-5,6-dihydroxy-dihydronaphthalene [cytosol] + 1-nitro-5-glutathionyl-6-hydroxy-5,6-dihydronaphthalene [cytosol] + 1-nitro-5-hydroxy-6-glutathionyl-5,6-dihydronaphthalene [cytosol] + 1-nitro-7-glutathionyl-8-hydroxy-7,8-dihydronaphthalene [cytosol] + 1-nitro-7-hydroxy-8-glutathionyl-7,8-dihydronaphthalene [cytosol] + 2,2-dichloro-1,1-ethanediol [cytosol] + 2,3-dihydro-2-S-glutathionyl-3-hydroxy bromobenzene [cytosol] + 2-bromophenol [cytosol] + 3,4-dihydro-3-hydroxy-4-S-glutathionyl bromobenzene [cytosol] + 3-succinoylpyridine [cytosol] + 4-(methylnitrosamino)-1-(1-oxido-3-pyridinyl)-1-butanone [cytosol] + 4-(methylnitrosamino)-1-(3-pyridyl)-1-butanol glucuronide [cytosol] + 4-(methylnitrosamino)-1-(3-pyridyl-N-oxide)-1-butanol [cytosol] + 4,5-dihydro-4-hydroxy-5-S-glutathionyl-benzo[a]pyrene [cytosol] + 4-bromo-3,5-cyclohexadiene-1,2-dione [cytosol] + 6-[2,3-dihydroxy-1-(hydroxymethyl)propyl]-1,2-dihydro-7-hydroxy-9-methoxy-cyclopenta[c][1]benzopyran-3,4-dione [cytosol] + 7,8-dihydro-7-hydroxy-8-S-glutathionyl-benzo[a]pyrene [cytosol] + 7-hydroxymethyl-12-methylbenz[a]anthracene sulfate [cytosol] + 9-hydroxybenzo[a]pyrene-4,5-oxide [cytosol] + aflatoxin B1-endo-8,9-epoxide [cytosol] + aflatoxin B1-exo-8,9-epoxide-GSH [cytosol] + aflatoxin M1-8,9-epoxide [cytosol] + aflatoxin Q1 [cytosol] + benzo[a]pyrene-7,8-dihydrodiol-9,10-oxide [cytosol] + dichloroacetate [cytosol] + gamma-hydroxy-3-pyridinebutanoate [cytosol] + 2 hydrobromic acid [cytosol] + hydrochloride [cytosol] + nitrogen [cytosol] + NNAL-N-glucuronide [cytosol] + N-nitrosomethanamine [cytosol] + S-(1,2-dichlorovinyl)glutathione [cytosol] + S-(2,2-dichloro-1-hydroxy)ethyl glutathione [cytosol] + S-(2-hydroxyethyl)glutathione [cytosol] + trans-5,6-dihydro-5,6-dihydroxy-7,12-dimethylbenz[a]anthracene [cytosol] + trichloroethanol glucuronide [cytosol] -> xenobiotics [extracellular]

9. MAR00036
   (11R)-HPETE [cytosol] + (13E)-11alpha-hydroxy-9,15-dioxoprost-13-enoate [cytosol] + (13E)-tetranor-16-carboxy-LTE4 [peroxisome] + (18R)-hydroxy-(5Z,8Z,11Z,14Z,16E)-eicosapentaenoic acid [cytosol] + 10,11-dihydro-12R-hydroxy-LTC4 [cytosol] + 10,11-dihydro-12R-hydroxy-LTC4 [mitochondria] + 10,11-dihydro-12R-hydroxy-LTC4 [peroxisome] + 10-HETE [cytosol] + 10-HETE [endoplasmic reticulum] + 10-hydroxy-octadec-(12Z)-enoate-9-beta-D-glucuronide [cytosol] + 10-hydroxy-octadec-(12Z)-enoate-9-beta-D-glucuronide [endoplasmic reticulum] + 11,12,15-THETA [cytosol] + 11,12-DHET [cytosol] + 11,12-dihydroxy-(5E,7E,9E,14Z)-eicosatetraenoate [cytosol] + 11,14,15-THETA [cytosol] + 11,15-cyclo-8,12,14-trihydroxy-(5Z,9E)-eicosadienoic acid [cytosol] + 11beta-hydroxyandrost-4-ene-3,17-dione [cytosol] + 11beta-hydroxyandrost-4-ene-3,17-dione [mitochondria] + 11beta-hydroxyandrost-4-ene-3,17-dione [endoplasmic reticulum] + 11-dehydro-thromboxane B2 [cytosol] + 11-HETE [cytosol] + 11-HpODE [cytosol] + 11-trans-LTE4 [cytosol] + 12(R)-HPETE [cytosol] + 12(S)-HHT [cytosol] + 12,20-diHETE [cytosol] + 12,20-diHETE [endoplasmic reticulum] + 12,20-dioxo-LTB4 [cytosol] + 12-epi-LTB4 [cytosol] + 12-hetre [cytosol] + 12-hydroperoxyeicosatetraenoate-glyceryl-ester [cytosol] + 12-hydroxy-13-O-D-glucuronoside-octadec-(9Z)-enoate [cytosol] + 12-hydroxy-13-O-D-glucuronoside-octadec-(9Z)-enoate [endoplasmic reticulum] + 12-hydroxy-arachidonate [endoplasmic reticulum] + 12-O-D-glucuronoside-13-hydroxyoctadec-(9Z)-enoate [cytosol] + 12-O-D-glucuronoside-13-hydroxyoctadec-(9Z)-enoate [endoplasmic reticulum] + 12-oxo-10,11-dihydro-20-COOH-LTB4 [cytosol] + 12-oxo-10,11-dihydro-20-COOH-LTB4 [endoplasmic reticulum] + 12-oxo-c-LTB3 [endoplasmic reticulum] + 12-oxoETE [cytosol] + 13(S)-HODE [cytosol] + 13,14-dihydro-15-keto-PGD2 [cytosol] + 13,14-dihydro-lipoxin A4 [cytosol] + 13-cis-retinoyl-beta-D-glucuronide [endoplasmic reticulum] + 13-HETE [cytosol] + 14,15-DHET [cytosol] + 14,15-EET [endoplasmic reticulum] + 15(S)-HEPE [cytosol] + 15(S)-HETrE [cytosol] + 15-deoxy-delta-12,14-PGD2 [cytosol] + 15-deoxy-delta-12,14-PGJ2 [cytosol] + 15-deoxy-PGD2 [cytosol] + 15-epi-lipoxin A4 [cytosol] + 15-epi-lipoxin A4 [peroxisome] + 15-epi-lipoxin A4 [endoplasmic reticulum] + 15-epi-lipoxin A5 [cytosol] + 15-epi-lipoxin A5 [peroxisome] + 15-epi-lipoxin A5 [endoplasmic reticulum] + 15-epi-lipoxin B4 [cytosol] + 15-epi-lipoxin B4 [peroxisome] + 15-epi-lipoxin B4 [endoplasmic reticulum] + 15-epi-lipoxin B5 [cytosol] + 15-epi-lipoxin B5 [peroxisome] + 15-epi-lipoxin B5 [endoplasmic reticulum] + 15-keto-prostaglandin F2alpha [cytosol] + 15-oxo-prostaglandin E2-glyceryl ester [cytosol] + 16(R)-HETE [cytosol] + 16,18-oxo-18-CoA-dinor-LTE4 [peroxisome] + 17-HETE [cytosol] + 18-COOH-LTB4 [mitochondria] + 18-COOH-LTE4 [peroxisome] + 18-HETE [cytosol] + 18-hydroxy-arachidonate [endoplasmic reticulum] + 19(S)-HETE [cytosol] + 20-hydroxy-5S-HETE [cytosol] + 20-hydroxy-LTB5 [cytosol] + 20-hydroxy-LTB5 [endoplasmic reticulum] + 20-OH-hepoxilin A3 [cytosol] + 20-OH-hepoxilin A3 [endoplasmic reticulum] + 20-trihydroxy-LTB4 [cytosol] + 3(S),10(R)-OH-octadeca-6-trans-4,12-cis-trienoate [mitochondria] + 3(S),10(R)-OH-octadeca-6-trans-4,12-cis-trienoate [peroxisome] + 5(S),6(S)-epoxy-15(R)-HEPE [nucleus] + 5(S)-HEPE [peroxisome] + 5(S)-HpEPE [nucleus] + 5,12,18R-TriHEPE [cytosol] + 5,12,20-TriHETE [cytosol] + 5,12-dihydroxy-(6E)-LTB5 [cytosol] + 5,15-DiHETE [cytosol] + 5,6-DHET [cytosol] + 5,6-EET [endoplasmic reticulum] + 5,6-epoxy-(8Z)-tetradecenoic acid [cytosol] + 5-oxo-12(R)-hydroxy-eicosa-(8E,10E,14Z)-trienoyl-CoA [cytosol] + 5-oxo-12(R)-hydroxy-eicosa-(8E,10E,14Z)-trienoyl-CoA [endoplasmic reticulum] + 5-oxo-12(S)-hydroxy-eicosa-(8E,10E,14Z)-trienoyl-CoA [cytosol] + 5-oxo-12(S)-hydroxy-eicosa-(8E,10E,14Z)-trienoyl-CoA [endoplasmic reticulum] + 6,7-dihydro-12-epi-LTB4 [cytosol] + 6,7-dihydro-12-epi-LTB4 [mitochondria] + 6,7-dihydro-12-epi-LTB4 [peroxisome] + 6,7-dihydro-LTB4 [cytosol] + 6,7-dihydro-LTB4 [mitochondria] + 6,7-dihydro-LTB4 [peroxisome] + 6,7-dihydro-LTB4 [endoplasmic reticulum] + 6-oxo-prostaglandin E1 [cytosol] + 6-oxo-prostaglandin F1alpha [endoplasmic reticulum] + 6-trans-12-epi-LTB4 [cytosol] + 6-trans-12-epi-LTB4 [mitochondria] + 6-trans-12-epi-LTB4 [peroxisome] + 6-trans-LTB4 [cytosol] + 6-trans-LTB4 [mitochondria] + 6-trans-LTB4 [peroxisome] + 7-HETE [cytosol] + 8(S)-HETE [cytosol] + 8,9-DHET [cytosol] + 8,9-EET [endoplasmic reticulum] + 8,9-epoxy-(5Z)-tetradecenoic acid [cytosol] + 8-HETE [cytosol] + 9-HETE [cytosol] + hepoxilin A3-c [cytosol] + hepoxilin A3-c [peroxisome] + leukotriene D5 [cytosol] + lipoxin A4 [nucleus] + lipoxin A4 [peroxisome] + lipoxin A4 [endoplasmic reticulum] + lipoxin B4 [peroxisome] + lipoxin B4 [endoplasmic reticulum] + malonic-dialdehyde [cytosol] + N-acetyl-LTE4 [cytosol] + N-acetyl-LTE4 [nucleus] + omega-carboxy-trinor-LTB4 [mitochondria] + omega-carboxy-trinor-LTB4 [peroxisome] + prostaglandin E2 [endoplasmic reticulum] + prostaglandin E3 [nucleus] + prostaglandin H1 [endoplasmic reticulum] + prostaglandin J2 [endoplasmic reticulum] + prostaglandin-PGB2-glyceryl ester [cytosol] + prostaglandin-PGE2-1-glyceryl ester [cytosol] + prostaglandin-PGE2-3-glyceryl ester [cytosol] + S-(11-hydroxy-9-deoxy-delta12-PGD2)-glutathione [cytosol] + S-(11-OH-9-deoxy-delta9,12-PGD2)-glutathione [cytosol] + S-(PGA1)-glutathione [cytosol] + S-(PGA2)-glutathione [cytosol] + S-(PGJ2)-glutathione [cytosol] + trioxilin A3 [cytosol] + trioxilin A3 [peroxisome] + trioxilin A3 [endoplasmic reticulum] + trioxilin B3 [cytosol] -> arachidonate derivatives [extracellular]

10. MAR00037
   16alpha-hydroxyestrone [cytosol] + 16alpha-hydroxyestrone [endoplasmic reticulum] + 19-hydroxytestosterone [endoplasmic reticulum] + 21-hydroxyallopregnanolone [cytosol] + 27alpha-hydroxy-7-dehydrocholesterol [cytosol] + 2-hydroxy-17beta-estradiol-1-S-glutathione [cytosol] + 2-hydroxy-17beta-estradiol-1-S-glutathione [mitochondria] + 2-hydroxy-17beta-estradiol-1-S-glutathione [peroxisome] + 2-hydroxy-17beta-estradiol-1-S-glutathione [endoplasmic reticulum] + 2-hydroxy-17beta-estradiol-4-S-glutathione [cytosol] + 2-hydroxy-17beta-estradiol-4-S-glutathione [mitochondria] + 2-hydroxy-17beta-estradiol-4-S-glutathione [peroxisome] + 2-hydroxy-17beta-estradiol-4-S-glutathione [endoplasmic reticulum] + 2-hydroxy-3-methoxy-17beta-estradiol [cytosol] + 2-hydroxy-3-methoxyestrone [cytosol] + 2-hydroxyestradiol-17beta [lysosome] + 2-hydroxyestradiol-17beta [endoplasmic reticulum] + 2-hydroxyestrone-1-S-glutathione [cytosol] + 2-hydroxyestrone-1-S-glutathione [mitochondria] + 2-hydroxyestrone-1-S-glutathione [peroxisome] + 2-hydroxyestrone-1-S-glutathione [endoplasmic reticulum] + 2-hydroxyestrone-4-S-glutathione [cytosol] + 2-hydroxyestrone-4-S-glutathione [mitochondria] + 2-hydroxyestrone-4-S-glutathione [peroxisome] + 2-hydroxyestrone-4-S-glutathione [endoplasmic reticulum] + 2-methoxyestradiol-17beta [cytosol] + 2-methoxyestrone [cytosol] + 2-methoxyestrone [endoplasmic reticulum] + 3alpha,7alpha,12alpha,25-tetrahydroxy-5beta-cholestane-24-one [endoplasmic reticulum] + 3alpha-hydroxy-5alpha-pregnan-20-one [cytosol] + 3-monoiodo-L-thyronine [endoplasmic reticulum] + 3-O-methyldopa [cytosol] + 4-(2-amino-3-hydroxyphenyl)-4-oxobutanoic acid-O-glucoside [cytosol] + 4-(methylnitrosamino)-1-(1-oxido-3-pyridinyl)-1-butanone [cytosol] + 4,6,7-trihydroxy-1,2,3,4-tetrahydroisoquinoline [cytosol] + 4,6-dihydroxyquinoline [cytosol] + 4,8-dihydroxyquinoline [cytosol] + 4-hydroxy-17beta-estradiol-2-S-glutathione [cytosol] + 4-hydroxy-17beta-estradiol-2-S-glutathione [mitochondria] + 4-hydroxy-17beta-estradiol-2-S-glutathione [peroxisome] + 4-hydroxy-17beta-estradiol-2-S-glutathione [endoplasmic reticulum] + 4-hydroxy-2-nonenal [cytosol] + 4-hydroxyestrone-2-S-glutathione [cytosol] + 4-hydroxyestrone-2-S-glutathione [mitochondria] + 4-hydroxyestrone-2-S-glutathione [peroxisome] + 4-hydroxyestrone-2-S-glutathione [endoplasmic reticulum] + 4-methoxy-17beta-estradiol [cytosol] + 4-methoxyestrone [cytosol] + estrone-2,3-semiquinone [endoplasmic reticulum] + estrone-3,4-semiquinone [endoplasmic reticulum] + methaneselenol [cytosol] -> steroids [extracellular]

11. Generic Human Biomass Reaction (MAR04413)
   0.505626 alanine [cytosol] + 0.35926 arginine [cytosol] + 0.279425 asparagine [cytosol] + 0.352607 aspartate [cytosol] + 20.7045 ATP [cytosol] + 0.020401 cholesterol [cytosol] + 0.011658 CL pool [cytosol] + 0.039036 CTP [cytosol] + 0.046571 cysteine [cytosol] + 0.013183 dATP [nucleus] + 0.009442 dCTP [nucleus] + 0.009898 dGTP [nucleus] + 0.013091 dTTP [nucleus] + 0.275194 glucose-6-phosphate [cytosol] + 0.385872 glutamate [cytosol] + 0.325996 glutamine [cytosol] + 0.538891 glycine [cytosol] + 0.036117 GTP [cytosol] + 20.6508 H2O [cytosol] + 0.126406 histidine [cytosol] + 0.286078 isoleucine [cytosol] + 0.545544 leucine [cytosol] + 0.592114 lysine [cytosol] + 0.153018 methionine [cytosol] + 0.154463 PC-LD pool [cytosol] + 0.055374 PE-LD pool [cytosol] + 0.259466 phenylalanine [cytosol] + 0.023315 PI pool [cytosol] + 0.412484 proline [cytosol] + 0.005829 PS-LD pool [cytosol] + 0.392525 serine [cytosol] + 0.017486 SM pool [cytosol] + 0.31269 threonine [cytosol] + 0.013306 tryptophan [cytosol] + 0.159671 tyrosine [cytosol] + 0.053446 UTP [cytosol] + 0.352607 valine [cytosol] + 0.002914 PG-CL pool [cytosol] -> 20.6508 ADP [cytosol] + 20.6508 H+ [cytosol] + 20.6508 Pi [cytosol] + biomass [cytosol] Closed in the default model.

12. Biomass maintenance reaction without replication precursors (MAR09931)
   0.50563 alanine + 0.35926 arginine + 0.27942 asparagine + 0.35261 aspartate + 20.7045 ATP + 0.020401 cholesterol + 0.011658 CL pool + 0.039036 CTP + 0.046571 cysteine + 0.27519 glucose-6-phosphate + 0.38587 glutamate + 0.326 glutamine + 0.53889 glycine + 0.036117 GTP + 20.6508 H2O + 0.12641 histidine + 0.28608 isoleucine + 0.54554 leucine + 0.59211 lysine + 0.15302 methionine + 0.15446 PC-LD pool + 0.055374 PE-LD pool + 0.25947 phenylalanine + 0.023315 PI pool + 0.41248 proline + 0.005829 PS-LD pool + 0.39253 serine + 0.017486 SM pool + 0.31269 threonine + 0.013306 tryptophan + 0.15967 tyrosine + 0.053446 UTP + 0.35261 valine + 0.002914 PG-CL pool -> 20.6508 ADP + 20.6508 H+ + 20.6508 Pi + biomass  (cytosol) Closed in the default model.

13. Biomass maintenance reaction without replication, transcription, and translation precursors (MAR09932)
   20.7045 ATP + 0.020401 cholesterol + 0.011658 CL pool + 0.27519 glucose-6-phosphate + 20.6508 H2O + 0.15446 PC-LD pool + 0.055374 PE-LD pool + 0.023315 PI pool + 0.005829 PS-LD pool + 0.017486 SM pool + 0.002914 PG-CL pool -> 20.6508 ADP + 20.6508 H+ + 20.6508 Pi + biomass  (cytosol) Closed in the default model.

14. Protein pool for biomass reaction (MAR10062)
   0.0721 glycyl-tRNA(gly) + 0.0801 L-alanyl-tRNA(ala) + 0.0512 L-arginyl-tRNA(arg) + 0.0375 L-asparaginyl-tRNA(asn) + 0.0556 L-aspartyl-tRNA(asp) + 0.0183 L-cysteinyl-tRNA(cys) + 0.0428 L-glutaminyl-tRNA(gln) + 0.0783 L-glutamyl-tRNA(glu) + 0.0228 L-histidyl-tRNA(his) + 0.0442 L-isoleucyl-tRNA(ile) + 0.0911 L-leucyl-tRNA(leu) + 0.0719 L-lysyl-tRNA(lys) + 0.0222 L-methionyl-tRNA(met) + 0.0368 L-phenylalanyl-tRNA(phe) + 0.051 L-prolyl-tRNA(pro) + 0.0661 L-seryl-tRNA(ser) + 0.0535 L-threonyl-tRNA(thr) + 0.0098 L-tryptophanyl-tRNA(trp) + 0.0281 L-tyrosyl-tRNA(tyr) + 0.0667 L-valyl-tRNA(val) -> 0.0801 tRNA(ala) + 0.0512 tRNA(arg) + 0.0375 tRNA(asn) + 0.0556 tRNA(asp) + 0.0183 tRNA(cys) + 0.0428 tRNA(gln) + 0.0783 tRNA(glu) + 0.0721 tRNA(gly) + 0.0228 tRNA(his) + 0.0442 tRNA(ile) + 0.0911 tRNA(leu) + 0.0719 tRNA(lys) + 0.0222 tRNA(met) + 0.0368 tRNA(phe) + 0.051 tRNA(pro) + 0.0661 tRNA(ser) + 0.0535 tRNA(thr) + 0.0098 tRNA(trp) + 0.0281 tRNA(tyr) + 0.0667 tRNA(val) + protein pool biomass  (cytosol)

15. Generic human cell biomass reaction (MAR13082)
   45 ATP [cytosol] + 0.0267 DNA [nucleus] + 45 H2O [cytosol] + 0.1124 RNA [cytosol] + 0.4062 glycogen [cytosol] + 0.0012 cofactor pool biomass [cytosol] + 5.3375 protein pool biomass [cytosol] + 0.2212 lipid pool biomass [cytosol] + 0.4835 metabolite pool biomass [cytosol] -> 45 ADP [cytosol] + 45 H+ [cytosol] + 45 Pi [cytosol] + biomass [cytosol]

16. Lipid pool for biomass reaction (MAR10063)
   0.1155 cholesterol + 0.0115 cholesterol-ester pool + 0.0205 CL pool + 0.5029 PC-LD pool + 0.1905 PE-LD pool + 0.0692 PI pool + 0.019 PS-LD pool + 0.0613 SM pool + 0.0096 PG-CL pool -> lipid pool biomass  (cytosol)

17. Small metabolite pool for biomass reaction (MAR10064)
   0.0043 (S)-dihydroorotate + 0.0014 2,3-bisphospho-D-glycerate + 0.0022 3-phospho-D-glycerate + 0.0025 3-phosphoserine + 0.0002 acetyl-CoA + 0.0033 ADP + 0.0046 AKG + 0.0404 alanine + 0.0002 AMP + 0.0015 arginine + 0.0012 asparagine + 0.0865 aspartate + 0.0271 ATP + 0.0034 citrate + 0.0234 CoA + 0.0052 CTP + 0.0005 cysteine + 0.0001 dAMP + 0.0002 dCMP + 0.0094 DHAP + 0.0088 fructose-1,6-bisphosphate + 0.0006 fructose-6-phosphate + 0.0028 fumarate + 0.0008 GAP + 0.0002 GDP + 0.0039 glucose-6-phosphate + 0.3694 glutamate + 0.0998 glutamine + 0.0215 glycine + 0.0001 GMP + 0.0179 GSH + 0.0001 GSSG + 0.0039 GTP + 0.0024 histidine + 0.0002 isocitrate + 0.0102 isoleucine + 0.0102 leucine + 0.0029 lysine + 0.0081 malate + 0.0037 methionine + 0.0029 NAD+ + 0.0004 NADH + 0.0002 NADP+ + 0.0004 NADPH + 0.0049 phenylalanine + 0.0102 phenylpyruvate + 0.0071 proline + 0.034 pyruvate + 0.0002 ribose-5-phosphate + 0.0282 serine + 0.0388 threonine + 0.001 tryptophan + 0.0054 tyrosine + 0.0008 UDP + 0.0088 UDP-glucose + 0.0006 UDP-glucuronate + 0.052 UDP-N-acetylglucosamine + 0.0102 UTP + 0.0088 valine -> metabolite pool biomass  (cytosol)

18. Cofactors and vitamins pool for biomass reaction (MAR10065)
   0.0345 11-cis-retinol [cytosol] + 0.0172 18-hydroxy-all-trans-retinoate [cytosol] + 0.0172 18-hydroxy-all-trans-retinoate [endoplasmic reticulum] + 0.0172 24-oxo-1alpha,23,25-trihydroxyvitamin D3 [cytosol] + 0.0172 24-oxo-1alpha,23,25-trihydroxyvitamin D3 [mitochondria] + 0.0172 25-hydroxyvitamin D3-26,23-lactone [cytosol] + 0.0172 25-hydroxyvitamin D3-26,23-lactone [mitochondria] + 0.0345 3-carboxy-alpha-chromanol [cytosol] + 0.0172 4-hydroxyvitamin A1 [cytosol] + 0.0172 4-hydroxyvitamin A1 [endoplasmic reticulum] + 0.0172 4-OH-13-cis-retinal [cytosol] + 0.0172 4-OH-13-cis-retinal [endoplasmic reticulum] + 0.0172 4-OH-retinal [cytosol] + 0.0172 4-OH-retinal [endoplasmic reticulum] + 0.0345 4-oxo-13-cis-retinoate [endoplasmic reticulum] + 0.0172 4-oxo-9-cis-retinal [cytosol] + 0.0172 4-oxo-9-cis-retinal [endoplasmic reticulum] + 0.0172 4-oxo-9-cis-retinoyl-beta-glucuronide [cytosol] + 0.0172 4-oxo-9-cis-retinoyl-beta-glucuronide [endoplasmic reticulum] + 0.0172 4-oxo-all-trans-retinoate [cytosol] + 0.0172 4-oxo-all-trans-retinoate [endoplasmic reticulum] + 0.0345 4-oxoretinol [cytosol] + 0.0345 5,8-epoxy-13-cis-retinoate [cytosol] + 0.0345 9-cis-retinol [cytosol] + 0.0345 biotin [cytosol] + 0.0345 cobamide-coenzyme [mitochondria] + 0.0345 FADH2 [cytosol] + 0.0345 gamma-CEHC-glucuronide [cytosol] + 0.0345 heme [mitochondria] + 0.0345 L-carnitine [cytosol] + 0.0345 lipoic acid [cytosol] + 0.0345 N-retinylidene-N-retinylethanolamine [cytosol] + 0.0345 pyridoxal-phosphate [cytosol] + 0.0345 riboflavin [cytosol] + 0.0345 tetrahydrobiopterin [cytosol] + 0.0345 THF [cytosol] + 0.0345 thiamin-PP [cytosol] + 0.0345 ubiquinol [mitochondria] -> cofactor pool biomass [cytosol]